Inorganic Ion Transport and Metabolism in an organism or community that the file does not name
Subsystem of P3_A3 (Mvgnu/glyclact), a genome-scale metabolic model of an organism or community that the file does not name. It holds 45 reactions and 17 genes.
The model file names no subsystems; reactions are grouped by the subsystem or pathway that their identifiers have in BiGG, VMH, KEGG or MetaCyc, so a group may be only a fragment of its pathway.

- Arsenate + 2 Reduced glutathione + 2 H+ => Arsenite + Oxidized glutathione + H2O in the cytosol. Arsenate reductase (EC 1.20.4.1), encoded by AGLDBDBL_00059. MetaNetX MNXR96113.
- Reduced FMN + Isethionic acid + O2 => FMN C17H19N4O9P + Glycolaldehyde + H2O + H+ + Sulfite in the cytosol. FMNH2-dependent monooxygenase (EC 1.14.14.5), encoded by AGLDBDBL_01128 or AGLDBDBL_02277. Rhea 29715, 29716; MetaNetX MNXR99485.
- Reduced FMN + Methanesulfonate + O2 => Formaldehyde + FMN C17H19N4O9P + H2O + H+ + Sulfite in the cytosol. FMNH2-dependent monooxygenase (methanesulfonate) (EC 1.14.14.34, 1.14.14.5), encoded by AGLDBDBL_02277. Rhea 29307, 29308; KEGG R10206; MetaNetX MNXR99487.
- Ethanesulfonate + Reduced FMN + O2 => Acetaldehyde + FMN C17H19N4O9P + H2O + H+ + Sulfite in the cytosol. FMNH2-dependent monooxygenase (ethanesulfonate), encoded by AGLDBDBL_02277. Rhea 29727, 29728; MetaNetX MNXR99489.
- Butanesulfonate + Reduced FMN + O2 => Butanal + FMN C17H19N4O9P + H2O + H+ + Sulfite in the cytosol. FMNH2-dependent monooxygenase (butanesulfonate) (EC 1.14.14.5), encoded by AGLDBDBL_02277. MetaNetX MNXR99491.
- Reduced FMN + O2 + Sulfoacetate => FMN C17H19N4O9P + Glyoxylate + H2O + H+ + Sulfite in the cytosol. FMNH2-dependent monooxygenase (sulfoacetate), encoded by AGLDBDBL_02277. Rhea 29311, 29312; MetaNetX MNXR99495.
- ATP [cytosol] + Fe(III)dicitrate [periplasm] + H2O [cytosol] => ADP [cytosol] + 2 Citrate [cytosol] + Iron (Fe3+) [cytosol] + H+ [cytosol] + Phosphate [cytosol]. Iron transport from ferric-dicitrate via ABC system (periplasm), encoded by AGLDBDBL_02319. MetaNetX MNXR99508.
- 2 ATP + 2 Citrate + 3 H+ + Ornithine => 2 AMP + 2 Diphosphate + Staphyloferrin A in the cytosol. Staphyloferrin A synthase, encoded by AGLDBDBL_02775 and AGLDBDBL_02776.
- ATP [cytosol] + Fe-enterobactin [periplasm] + H2O [cytosol] => ADP [cytosol] + Fe-enterobactin [cytosol] + H+ [cytosol] + Phosphate [cytosol]. Fe-enterobactin transport via ABC system (periplasm) (EC 3.6.3.34), encoded by AGLDBDBL_02611. MetaNetX MNXR99546.
- 2 Fe-enterobactin + NADPH => 2 Enterochelin + 2 Fe2+ + H+ + NADP+ in the cytosol. Fe-enterobactin reduction via nadph, no gene assigned.
- Fe2+ [cytosol] + H+ [periplasm] => Fe2+ [periplasm] + H+ [cytosol]. Iron (Fe+2) transport out via proton antiport (periplasm), encoded by AGLDBDBL_01819. Rhea 29439, 29440; MetaNetX MNXR99506.
- ATP [cytosol] + Fe2+ [periplasm] + H2O [cytosol] => ADP [cytosol] + Fe2+ [cytosol] + H+ [cytosol] + Phosphate [cytosol]. Iron (II) transport via ABC system (periplasm), encoded by AGLDBDBL_01022 or AGLDBDBL_01613. MetaNetX MNXR99504.
- 4 Fe2+ + 4 H+ + O2 => 4 Iron (Fe3+) + 2 H2O in the cytosol. Ferroxidase (EC 1.16.3.1), encoded by AGLDBDBL_00401. Rhea 11148, 11149; KEGG R00078; MetaNetX MNXR99561.
- Fe2+ [periplasm] + H+ [periplasm] => Fe2+ [cytosol] + H+ [cytosol]. Iron (II) transport in via proton symport (periplasm), encoded by AGLDBDBL_01057. Rhea 29579, 29580; MetaNetX MNXR99501.
- 4 Fe2+ + 4 H+ + O2 => 4 Iron (Fe3+) + 2 H2O in the periplasm. Ferroxidase (EC 1.16.3.1), no gene assigned. Rhea 11148, 11149; KEGG R00078; MetaNetX MNXR99561.
- Enterochelin [periplasm] + H+ [periplasm] => Enterochelin [extracellular space] + H+ [cytosol]. Enterochelin transport (secretion periplasm), no gene assigned. MetaNetX MNXR99548.
- H+ [periplasm] + Mercury charged 2 [cytosol] => H+ [cytosol] + Mercury charged 2 [periplasm]. Mercury (Hg+2) transport out via proton antiport (periplasm), encoded by AGLDBDBL_01819. MetaNetX MNXR100624.
- H+ [periplasm] + Manganese [cytosol] => H+ [cytosol] + Manganese [periplasm]. Manganese (Mn+2) transport out via proton antiport (periplasm), encoded by AGLDBDBL_01819. MetaNetX MNXR101669.
- ATP [cytosol] + H2O [cytosol] + Molybdate [periplasm] => ADP [cytosol] + H+ [cytosol] + Molybdate [cytosol] + Phosphate [cytosol]. Molybdate transport via ABC system (periplasm) (EC 3.6.3.29), encoded by AGLDBDBL_00525. Rhea 22020, 22021; MetaNetX MNXR101689.
- 3 H+ [periplasm] + 2 Sodium [cytosol] => 3 H+ [cytosol] + 2 Sodium [periplasm]. Sodium proton antiporter (H:NA is 1.5) (periplasm), no gene assigned. Rhea 29247, 29248; MetaNetX MNXR101914.
- Ammonium [periplasm] <=> Ammonium [cytosol]. Ammonia reversible transport (periplasm), spontaneous (no gene). Rhea 28747, 28748; MetaNetX MNXR101950.
- L-Arginine + NADPH + O2 => H2O + NADP+ + N-(omega)-Hydroxyarginine in the cytosol. Nitric Oxide Synthase (intermediate forming), encoded by AGLDBDBL_01358.
- NADPH + 2 N-(omega)-Hydroxyarginine + O2 <=> 2 L-Citrulline + 3 H+ + NADP+ + 2 Nitric oxide in the cytosol. N-omega-Hydroxyarginine NADPH oxygen oxidoreductase, encoded by AGLDBDBL_01358.
- O2 [periplasm] <=> O2 [cytosol]. O2 transport via diffusion (periplasm), spontaneous (no gene). MetaNetX MNXR102090.
- H+ [periplasm] + Phosphate [periplasm] => H+ [cytosol] + Phosphate [cytosol]. Phosphate reversible transport via symport (periplasm), no gene assigned. Rhea 29939, 29940; MetaNetX MNXR102872.
- H+ [periplasm] + Salmochelin-S2-Fe-III [extracellular space] => H+ [cytosol] + Salmochelin-S2-Fe-III [periplasm]. Salmochelin s2 Fe III import, no gene assigned. MetaNetX MNXR104249.
- ATP [cytosol] + H2O [cytosol] + Salmochelin-S2-Fe-III [periplasm] => ADP [cytosol] + H+ [cytosol] + Phosphate [cytosol] + Salmochelin-S2-Fe-III [cytosol]. Salmochelin s2 Fe III transport via ABC system periplasm, encoded by AGLDBDBL_02611. MetaNetX MNXR104247.
- FADH2 + 2 Salmochelin-S2-Fe-III => FAD + 2 Fe2+ + 4 H+ + 2 Salmochelin-S2 in the cytosol. Salmochelin s2 Fe III reduction and offloading, no gene assigned. MetaNetX MNXR104244.
- H2O + Salmochelin-S2 => Salmochelin-S1 + Salmochelin-SX in the cytosol. Salmochelin s2 hydrolase, no gene assigned. MetaNetX MNXR104250.
- H2O + Salmochelin-S1 => 2,3-dihydroxybenzoylserine + Salmochelin-SX + H+ in the cytosol. Salmochelin s1 hydrolase, no gene assigned. MetaNetX MNXR104243.
- ATP [cytosol] + H2O [cytosol] + Salmochelin-S4-Fe-III [periplasm] => ADP [cytosol] + H+ [cytosol] + Phosphate [cytosol] + Salmochelin-S4-Fe-III [cytosol]. Salmochelin S4 Fe III transport via ABC system periplasm, encoded by AGLDBDBL_02611. MetaNetX MNXR104256.
- Reduced FMN + 2 Salmochelin-S4-Fe-III => 2 Fe2+ + FMN C17H19N4O9P + 4 H+ + 2 Salmochelin-S4 in the cytosol. Salmochelin S4 Fe III reduction Fe III unloading, no gene assigned. MetaNetX MNXR104254.
- H+ [periplasm] + Salmochelin-S4 [periplasm] => H+ [cytosol] + Salmochelin-S4 [extracellular space]. Salmochelin S4 transport secretion periplasm, no gene assigned. MetaNetX MNXR104261.
- ATP [cytosol] + H2O [cytosol] + Sulfate [periplasm] => ADP [cytosol] + H+ [cytosol] + Phosphate [cytosol] + Sulfate [cytosol]. Sulfate transport via ABC system (periplasm) (EC 3.6.3.25), encoded by AGLDBDBL_00525. Rhea 10192, 10193; MetaNetX MNXR104655.
- ATP [cytosol] + H2O [cytosol] + Thiosulfate [periplasm] => ADP [cytosol] + H+ [cytosol] + Phosphate [cytosol] + Thiosulfate [cytosol]. Thiosulfate transport via ABC system (periplasm) (EC 3.6.3.25), encoded by AGLDBDBL_00525. Rhea 29871, 29872; MetaNetX MNXR104964.
- ATP [cytosol] + Cadmium [cytosol] + H2O [cytosol] => ADP [cytosol] + Cadmium [periplasm] + H+ [cytosol] + Phosphate [cytosol]. Cadmium (Cd+2) ABC transporter (periplasm) (EC 3.6.3.3, 3.6.3.46), encoded by AGLDBDBL_01469. Rhea 12132, 12133; MetaNetX MNXR96495.
- Cadmium [periplasm] => Cadmium [cytosol]. Cadmium (+2) transport in via permease (no H+), no gene assigned. Rhea 28707, 28708; MetaNetX MNXR96499.
- Cadmium [cytosol] + H+ [periplasm] => Cadmium [periplasm] + H+ [cytosol]. Cadmium (Cd+2) transport out via proton antiport (periplasm), encoded by AGLDBDBL_01819. Rhea 28739, 28740; MetaNetX MNXR96497.
- Co2+ [cytosol] + H+ [periplasm] => Co2+ [periplasm] + H+ [cytosol]. Cobalt (Co+2) transport out via proton antiport (periplasm), encoded by AGLDBDBL_01819. MetaNetX MNXR96820.
- Co2+ [periplasm] => Co2+ [cytosol]. Cobalt transport in via permease (no H+), no gene assigned. Rhea 28578, 28579; MetaNetX MNXR96821.
- H+ [periplasm] + Nickel [cytosol] => H+ [cytosol] + Nickel [periplasm]. Nickle (Ni+2) transport out via proton antiport (periplasm), encoded by AGLDBDBL_01819. MetaNetX MNXR101956.
- ATP [cytosol] + H2O [cytosol] + Nickel [periplasm] => ADP [cytosol] + H+ [cytosol] + Nickel [cytosol] + Phosphate [cytosol]. Nickel transport via ABC system (uptake, periplasm) (EC 3.6.3.24), encoded by AGLDBDBL_01416 or AGLDBDBL_02319. Rhea 15557, 15558; MetaNetX MNXR101959.
- ATP [cytosol] + H2O [cytosol] + Zinc [cytosol] => ADP [cytosol] + H+ [cytosol] + Phosphate [cytosol] + Zinc [periplasm]. Zinc (Zn+2) ABC transporter, efflux (periplasm) (EC 3.6.3.5), encoded by AGLDBDBL_01469. Rhea 20621, 20622; MetaNetX MNXR105277.
- ATP [cytosol] + H2O [cytosol] + Zinc [periplasm] => ADP [cytosol] + H+ [cytosol] + Phosphate [cytosol] + Zinc [cytosol]. Zinc (Zn+2) transport via ABC system (periplasm) (EC 3.6.3.5), encoded by AGLDBDBL_01078 or AGLDBDBL_02319. Rhea 29795, 29796; MetaNetX MNXR105281.
- H+ [periplasm] + Zinc [cytosol] => H+ [cytosol] + Zinc [periplasm]. Zinc (Zn+2) transport out via proton antiport (periplasm), encoded by AGLDBDBL_01819. Rhea 28839, 28840; MetaNetX MNXR105278.